Riboflavin metabolism in Megamonas hypermegale ART12/1
Subsystem of Path2Models BMID000000142350, a genome-scale metabolic model of Megamonas hypermegale ART12/1. It holds 5 reactions and 3 genes.
The model assigns no subsystems; reactions are grouped by the KEGG pathway of their KEGG reaction, so a group may be only a fragment of its pathway. Arrows are two-way because the pipeline did not curate directions.

1. GTP 7,8-8,9-dihydrolase (diphosphate-forming), EC 3.5.4.25
   3 H2O + GTP ⇌ 2 H(+) + diphosphate(3-) + formate + 2,5-diamino-4-hydroxy-6-(5-phosphonatoribosylamino)pyrimidine(3-)  (intracellular)
   Genes: MHY_17900
   KEGG R00425

2. 2,5-Diamino-6-hydroxy-4-(5-phosphoribosylamino)-pyrimidine 2-aminohydrolase, EC 3.5.4.26
   H(+) + H2O + 2,5-diamino-4-hydroxy-6-(5-phosphonatoribosylamino)pyrimidine(3-) ⇌ NH4(+) + 5-amino-6-(5-phospho-D-ribosylamino)uracil  (intracellular)
   Genes: MHY_17920
   KEGG R03459

3. 5-amino-6-(5-phosphoribitylamino)uracil:NADP+ 1'-oxidoreductase, EC 1.1.1.193
   H(+) + 5-amino-6-(5-phospho-D-ribosylamino)uracil + NADPH ⇌ 5-amino-6-(5-phospho-D-ribitylamino)uracil + NADP(+)  (intracellular)
   Genes: MHY_17920
   KEGG R03458

4. D-ribulose 5-phosphate formate-lyase (L-3,4-dihydroxybutan-2-one 4-phosphate-forming), EC 4.1.99.12
   H(+) + 1-deoxy-L-glycero-tetrulose 4-phosphate + formate ⇌ D-ribulose 5-phosphate(2-)  (intracellular)
   Genes: MHY_17900
   KEGG R07281

5. 5-amino-6-(D-ribitylamino)uracil butanedionetransferase, EC 2.5.1.78, 2.5.1.9
   H(+) + 6,7-dimethyl-8-(1-D-ribityl)lumazine + 2 H2O + phosphate ⇌ H(+) + 1-deoxy-L-glycero-tetrulose 4-phosphate + 5-amino-6-(D-ribitylamino)uracil  (intracellular)
   Genes: MHY_17890
   KEGG R04457

Genes: MHY_17900, MHY_17920, MHY_17890